One subsystem of bin_010 (David-Lee86/min-com-choc), a genome-scale metabolic model of an organism or community that the file does not name: 3 reactions and 2 genes.

- a CDP-diacylglycerol + sn-glycerol 3-phosphate → CMP + a phosphatidylglycerophosphate + H+ in the cytosol. 3-phosphatidyl-1'-glycerol-3'-phosphate synthase, no gene assigned.
- a phosphatidylglycerophosphate + H2O → a phosphatidylglycerol + phosphate in the cytosol. PGP phosphatase, encoded by bin_010_contig18_38528_38968_-.
- a phosphatidylethanolamine + a phosphatidylglycerol → a cardiolipin + ethanolamine in the cytosol. RXN0-7012, encoded by bin_010_contig18_160118_160687_-.

Genes: bin_010_contig18_160118_160687_-, bin_010_contig18_38528_38968_-

Subsystem: cardiolipin biosynthesis III